Serine Biosynthesis in Shewanella sp.
Subsystem of Shewanella_sp._MR-4_SEED_model (yw595/SEED), a genome-scale metabolic model of Shewanella sp.. It holds 3 reactions and 5 genes.

reaction | equation | compartment | EC | gene rule | PMID
3-Phospho-D-glycerate:NAD+ 2-oxidoreductase | NAD + 3-Phosphoglycerate <=> NADH + H+ + 3-Phosphonooxypyruvate | cytosol | 1.1.1.95 | (peg.606) or (peg.743) or (peg.947) | -
3-Phosphoserine:2-oxoglutarate aminotransferase | 2-Oxoglutarate + phosphoserine <=> L-Glutamate + 3-Phosphonooxypyruvate | cytosol | 2.6.1.52 | peg.2005 | -
L-O-Phosphoserine phosphohydrolase | H2O + phosphoserine => Phosphate + L-Serine + H+ | cytosol | 3.1.3.3 | peg.1079 | -